One subsystem of AGORA2 Actinobacillus pleuropneumoniae serovar 3 str JL03, a genome-scale metabolic model of Actinobacillus pleuropneumoniae serovar 3 str JL03, version 2.01: 5 reactions and 3 genes.

1. Chloramphenicol Microbiota nitroreduction
   Chloramphenicol + H+ + NADPH <-> H2O + NADP+ + Nitrosochloramphenicol  (cytosol)
   Genes: 434271.4.1208.peg or 434271.4.604.peg

2. Clonazepam Microbiota nitroreduction
   Clonazepam + 3 H+ + 3 NADPH <-> 7-Aminoclonazepam + 2 H2O + 3 NADP+  (cytosol)
   Genes: 434271.4.1208.peg or 434271.4.604.peg

3. Cytosine Deaminase (5-Fluorocytosine)
   5-Fluorocytosine + H2O + H+ -> 5-Fluorouracil + Ammonium  (cytosol)
   Genes: 434271.4.176.peg

4. Nitrazepam Microbiota nitroreduction
   3 H+ + 3 NADPH + Nitrazepam, Benzalin, Neozepam <-> 7-Amino Nitrozepam + 2 H2O + 3 NADP+  (cytosol)
   Genes: 434271.4.1208.peg or 434271.4.604.peg

5. NAD(P) transhydrogenase, periplasmatic, EC 1.6.1.1
   2 H+ [periplasm] + NADH [cytosol] + NADP+ [cytosol] -> 2 H+ [cytosol] + NAD+ [cytosol] + NADPH [cytosol]

Genes: 434271.4.1208.peg, 434271.4.604.peg, 434271.4.176.peg

Subsystem: Drug metabolism